Lactobacillus rhamnosus strain Lrh17 (Tjmoutinho/Lactobacillus): Sphingolipid metabolism
Organism: Lacticaseibacillus rhamnosus
4 reactions and 3 genes.
The model file names no subsystems; reactions are grouped by the subsystem or pathway that their identifiers have in BiGG, VMH, KEGG or MetaCyc, so a group may be only a fragment of its pathway.

1. beta-D-Galactosyl-1,4-beta-D-glucosylceramide galactohydrolase, EC 3.2.1.23
   H2O + LacCer ⇌ Galactose + Glucocerebroside  (cytosol)
   Genes: 47715_._165_._peg_._2065

2. beta-D-Galactosyl-1,4-beta-D-glucosylceramide galactohydrolase, EC 3.2.1.23
   H2O + LacCer ⇌ beta D-Galactose + Glucocerebroside  (cytosol)
   Genes: 47715_._165_._peg_._2065

3. Sphingomyelin cholinephosphohydrolase, EC 3.1.4.12
   H2O + Sphingomyelin ⇌ H+ + Ceramide + Phosphocholine  (cytosol)
   Genes: 47715_._165_._peg_._1825

4. Acylneuraminyl hydrolase, EC 3.2.1.18
   Neu5Ac + Cerebroside ⇌ H2O + GM4  (cytosol)
   Genes: 47715_._165_._peg_._2481